SGB_021 (petemeng/metagenomics-best-practices): L-alanine degradation II (to D-lactate)
Organism: an organism or community that the file does not name
3 reactions and 3 genes.

1. (R)-Lactate:NAD+ oxidoreductase (rxn00500_c0), EC 1.1.1.28
   NAD + D-Lactate <-> H+ + Pyruvate + NADH  (cytosol)
   Genes: SGB_021__k141_56605_15
   KEGG R00704; MetaNetX MNXR101037

2. L-Alanine:2-oxoglutarate aminotransferase (rxn00191_c0), EC 2.6.1.2
   2-Oxoglutarate + L-Alanine <-> Pyruvate + L-Glutamate  (cytosol)
   Genes: SGB_021__k141_42713_17
   KEGG R00258; MetaNetX MNXR95698

3. L-Glutamate:NAD+ oxidoreductase (deaminating) (rxn00182_c0), EC 1.4.1.3
   H2O + NAD + L-Glutamate <-> H+ + NH3 + NADH + 2-Oxoglutarate  (cytosol)
   Genes: SGB_021__k141_51095_10
   KEGG R00243; MetaNetX MNXR100085

Genes: SGB_021__k141_51095_10, SGB_021__k141_42713_17, SGB_021__k141_56605_15